AGORA 1.03 Bifidobacterium longum longum JCM 1217: Exchange/demand reaction
Organism: Bifidobacterium longum longum JCM 1217
144 reactions and 105 genes.

1. Demand for ATP, Cytosolic (DM_atp_c_)
   ATP + Water => ADP + proton + hydrogenphosphate  (cytosol)

2. exchange reaction for Pyridoxamine (EX_pydam(e))
   Pyridoxamine <=>  (extracellular space)
   Genes: 565042.11.peg.712

3. exchange reaction for Pyridoxal (EX_pydx(e))
   Pyridoxal <=>  (extracellular space)
   Genes: 565042.11.peg.712

4. exchange reaction for Pyridoxine (EX_pydxn(e))
   Pyridoxine <=>  (extracellular space)
   Genes: 565042.11.peg.712

5. DNA replication (dreplication)
   => DNA replication  (cytosol)
   Genes: 565042.11.peg.6 and 565042.11.peg.5 and 565042.11.peg.486 and 565042.11.peg.1191 and (565042.11.peg.1362 or 565042.11.peg.1372) and 565042.11.peg.1300 and (565042.11.peg.226 or 565042.11.peg.1594) and 565042.11.peg.1279 and 565042.11.peg.161 and 565042.11.peg.1280 and 565042.11.peg.1221 and 565042.11.peg.159 and 565042.11.peg.1 and 565042.11.peg.144 and 565042.11.peg.762 and (565042.11.peg.1020 or 565042.11.peg.2) and 565042.11.peg.1534 and 565042.11.peg.1455 and 565042.11.peg.1216

6. Protein biosynthesis (pbiosynthesis)
   => Protein biosynthesis  (cytosol)
   Genes: 565042.11.peg.1673 and 565042.11.peg.1730 and 565042.11.peg.1729 and 565042.11.peg.1734 and 565042.11.peg.1744 and 565042.11.peg.227 and 565042.11.peg.323 and 565042.11.peg.1732 and 565042.11.peg.1742 and 565042.11.peg.1743 and 565042.11.peg.1614 and 565042.11.peg.1136 and 565042.11.peg.45 and 565042.11.peg.582 and 565042.11.peg.1816 and 565042.11.peg.536 and 565042.11.peg.1738 and 565042.11.peg.1196 and 565042.11.peg.1179 and 565042.11.peg.1721 and 565042.11.peg.581 and 565042.11.peg.238 and 565042.11.peg.599 and 565042.11.peg.1644 and 565042.11.peg.1727 and 565042.11.peg.1536 and 565042.11.peg.1492 and 565042.11.peg.1753 and 565042.11.peg.1741 and 565042.11.peg.2010 and 565042.11.peg.1752 and 565042.11.peg.1779 and 565042.11.peg.293 and 565042.11.peg.1285 and 565042.11.peg.1284 and 565042.11.peg.331 and 565042.11.peg.1691 and 565042.11.peg.1722 and 565042.11.peg.1745 and 565042.11.peg.1595 and 565042.11.peg.225 and 565042.11.peg.1737 and 565042.11.peg.1736 and 565042.11.peg.1544 and 565042.11.peg.535 and 565042.11.peg.1902 and 565042.11.peg.1740 and 565042.11.peg.1735 and 565042.11.peg.1731 and 565042.11.peg.239 and 565042.11.peg.1728 and 565042.11.peg.1493 and 565042.11.peg.771 and 565042.11.peg.173 and 565042.11.peg.249 and 565042.11.peg.237 and 565042.11.peg.1808 and 565042.11.peg.1733 and 565042.11.peg.1783 and 565042.11.peg.1746 and 565042.11.peg.1739 and 565042.11.peg.805 and 565042.11.peg.766 and 565042.11.peg.228 and 565042.11.peg.1778 and 565042.11.peg.1826 and 565042.11.peg.1747 and 565042.11.peg.348 and 565042.11.peg.1723 and 565042.11.peg.1766 and 565042.11.peg.319 and 565042.11.peg.1719 and 565042.11.peg.1815

7. RNA transcription (rtranscription)
   => RNA transcription  (cytosol)
   Genes: 565042.11.peg.1998 and 565042.11.peg.1222 and 565042.11.peg.2009 and 565042.11.peg.1720 and 565042.11.peg.296 and 565042.11.peg.423 and 565042.11.peg.330 and 565042.11.peg.422 and 565042.11.peg.1711

Boundary reactions, cytosol, leaves the system: 4-Hydroxy-benzyl alcohol; 5-deoxyribose; 5-Methylthio-D-ribose; glycolaldehyde; cardiolipin (tetraoctadecanoyl, n-C18:0); cardiolipin (14-methyl-hexadecanoyl, anteiso-C17); cardiolipin (15-methyl-hexadecanoyl, iso-C17); 5-Deoxyadenosine; KDO(2)-lipid IV(A) with laurate.

Boundary reactions, cytosol, both ways: 4,5-dihydroxy-2,3-pentanedione; Produced biomass; Reduced glutathione.

Boundary reactions, extracellular space, both ways: 4-Aminobenzoate; 5-Methyltetrahydrofolate; chenodeoxycholate; acetate; acetaldehyde; N-acetyl-D-glucosamine; L-alanine; L-alanyl-L-aspartate; L-alanyl-L-glutamine; L-alanyl-L-glutamate; L-alanylglycine; L-alanyl-L-histidine; L-alanyl-L-leucine; L-alanyl-L-threonine; L-arabinose; Larch arabinogalactan, gal/ara 6:1, small amount of glcur, MW ~ 116000; Arabinotriose; Arbutin; L-asparagine; L-aspartate(1-); Biotin; calcium(2+); Cadmium; L-cysteinylglycine; Cholate; Chloride; carbon dioxide; Co2+; Cu2+; L-cysteine; Cytidine; laurate; Dextrin; glycochenodeoxycholate; 2-deoxy-D-ribose; ethanol; Fe2+; Fe3+; Folate; Formate; D-Fructose; D-Galactose; galactitol; D-Glucosamine; glycocholate; D-glucose; D-glucuronate; L-glutamine; L-glutamate(1-); Glycine; Glycyl-L-asparagine; Glycyl-L-aspartate; Glycerol; Gly-Cys; Glycyl-L-glutamine; Glycyl-L-glutamate; Glycylleucine; Glycyl-L-methionine; Glycylphenylalanine; Glycylproline; Glycyl-L-tyrosine; proton; Water; Hg2+; L-histidine; Hypoxanthine; L-isoleucine; potassium; (S)-lactate; Lactose; L-leucine; L-lysinium(1+); Maltose; Maltohexaose; maltotriose; D-Mannose; mannotriose (beta-1,4); Melibiose; D-Methionine; L-methionine; L-methionyl-L-alanine; L-methionine-R-sulfoxide; L-Methionine Sulfoxide; magnesium; Mn2+; D-Mannitol; Menaquinone 7; Sodium; Nicotinate; Ammonium; Nitrate; O2; Ornithine; Lead; L-phenylalanine; hydrogenphosphate; (R)-Pantothenate; Diphosphate; L-proline; Raffinose; D-ribose; Riboflavin; L-Rhamnose; Salicin; D-glucitol; L-serine; Siroheme; sulfate; Stachyose; Succinate; Sucrose; Taurine; taurocholate; taurochenodeoxycholate; 5,6,7,8-Tetrahydrofolate; Thiamin; L-threonine; Trehalose; L-tryptophan; thiosulfate(2-); L-tyrosine; L-valine; Xanthine; aldehydo-D-xylose; Zinc.